Metabolic pathways - Pyrenophora tritici-repentis (part 3 of 10)
KEGG pathway ptrr01100
Organism: Pyrenophora tritici-repentis (Eukaryotes > Fungi > Ascomycetes > Dothideomycetes)
Projected from a reference pathway through KEGG orthologs, so not all of it need apply to this organism.

[Thiamine biosynthesis, pyridoxal-5P => TMP/thiamine/TPP (module M00898, complete in this genome)]
5) 4-Amino-5-hydroxymethyl-2-methylpyrimidine diphosphate + 2-(2-Carboxy-4-methylthiazol-5-yl)ethyl phosphate <=> Thiamin monophosphate. 4-Amino-5-hydroxymethyl-2-methylpyrimidine diphosphate + 2-(2-Carboxy-4-methylthiazol-5-yl)ethyl phosphate <=> Thiamin monophosphate + Diphosphate + CO2 (R10712, EC 2.5.1.3). Catalysed by thiamine-phosphate diphosphorylase / hydroxyethylthiazole kinase: PtrM4_125270 (6347611).
6) Thiamin monophosphate <=> Thiamine. Thiamin monophosphate + H2O <=> Thiamine + Orthophosphate (R02135, EC 3.1.3.1, 3.1.3.2). Catalysed by alkaline phosphatase: PtrM4_076530 (6348622); acid phosphatase: PtrM4_111530 (6343578), PtrM4_040020 (6345635), PtrM4_128830 (6347908), PtrM4_075560 (6348526); low molecular weight phosphotyrosine protein phosphatase: PtrM4_058490 (6340560).
7) Thiamine <=> Thiamin diphosphate. ATP + Thiamine <=> AMP + Thiamin diphosphate (R00619, EC 2.7.6.2). Catalysed by thiamine pyrophosphokinase: PtrM4_119960 (6343237).

[Guanine ribonucleotide biosynthesis, IMP => GDP,GTP (module M00050, complete in this genome)]
1) IMP <=> Xanthosine 5'-phosphate. IMP + NAD+ + H2O <=> Xanthosine 5'-phosphate + NADH + H+ (R01130, EC 1.1.1.205). Catalysed by IMP dehydrogenase: PtrM4_075990 (6348570).
2) Xanthosine 5'-phosphate <=> GMP. ATP + Xanthosine 5'-phosphate + Ammonia <=> AMP + Diphosphate + GMP (R01230, EC 6.3.5.2). Catalysed by GMP synthase (glutamine-hydrolysing): PtrM4_067330 (6341355). Alternatively: ATP + Xanthosine 5'-phosphate + L-Glutamine + H2O <=> AMP + Diphosphate + GMP + L-Glutamate (R01231, EC 6.3.5.2). Catalysed by GMP synthase (glutamine-hydrolysing): PtrM4_067330.
3) GMP <=> GDP. ATP + GMP <=> ADP + GDP (R00332, EC 2.7.4.8). Catalysed by guanylate kinase: PtrM4_094780 (6342071).
4) GDP <=> GTP. ATP + GDP <=> ADP + GTP (R00330, EC 2.7.4.6). Catalysed by nucleoside-diphosphate kinase: PtrM4_131090.

[Pyrimidine ribonucleotide biosynthesis, UMP => UDP/UTP,CDP/CTP (module M00052, complete in this genome)]
1) UMP <=> UDP. ATP + UMP <=> ADP + UDP (R00158, EC 2.7.4.14). Catalysed by UMP-CMP kinase: PtrM4_031790 (6347010).
2) UDP <=> UTP. ATP + UDP <=> ADP + UTP (R00156, EC 2.7.4.6). Catalysed by nucleoside-diphosphate kinase: PtrM4_131090.
3) UTP <=> CTP. ATP + UTP + Ammonia <=> ADP + Orthophosphate + CTP (R00571, EC 6.3.4.2). Catalysed by CTP synthase: PtrM4_128320 (6347874). Alternatively: ATP + UTP + L-Glutamine + H2O <=> ADP + Orthophosphate + CTP + L-Glutamate (R00573, EC 6.3.4.2). Catalysed by CTP synthase: PtrM4_128320.
4) CTP <=> CDP. ATP + CDP <=> ADP + CTP (R00570, EC 2.7.4.6). Catalysed by nucleoside-diphosphate kinase: PtrM4_131090.

[C1-unit interconversion, eukaryotes (module M00141, complete in this genome)]
1) Tetrahydrofolate <=> 5,10-Methylenetetrahydrofolate. 5,10-Methylenetetrahydrofolate + Glycine + H2O <=> Tetrahydrofolate + L-Serine (R00945, EC 2.1.2.1). Catalysed by glycine hydroxymethyltransferase: PtrM4_027250 (6339894), PtrM4_048820 (6344665).
2) 5,10-Methylenetetrahydrofolate <=> 5,10-Methenyltetrahydrofolate. 5,10-Methylenetetrahydrofolate + NADP+ <=> 5,10-Methenyltetrahydrofolate + NADPH (R01220, EC 1.5.1.5). Catalysed by methylenetetrahydrofolate dehydrogenase (NADP+) / methenyltetrahydrofolate cyclohydrolase / formyltetrahydrofolate synthetase: PtrM4_062590 (6340912). Alternatively: 5,10-Methylenetetrahydrofolate + NAD+ <=> 5,10-Methenyltetrahydrofolate + NADH (R01218, EC 1.5.1.15). Catalysed by methylenetetrahydrofolate dehydrogenase (NAD+): PtrM4_135460 (6346355).
3) 5,10-Methenyltetrahydrofolate <=> 10-Formyltetrahydrofolate. 5,10-Methenyltetrahydrofolate + H2O <=> 10-Formyltetrahydrofolate + H+ (R01655, EC 3.5.4.9). Catalysed by methylenetetrahydrofolate dehydrogenase (NADP+) / methenyltetrahydrofolate cyclohydrolase / formyltetrahydrofolate synthetase: PtrM4_062590.
4) 10-Formyltetrahydrofolate <=> Tetrahydrofolate. Tetrahydrofolate + Formate + ATP <=> ADP + Orthophosphate + 10-Formyltetrahydrofolate (R00943, EC 6.3.4.3). Catalysed by methylenetetrahydrofolate dehydrogenase (NADP+) / methenyltetrahydrofolate cyclohydrolase / formyltetrahydrofolate synthetase: PtrM4_062590.

[Biotin biosynthesis, pimeloyl-ACP/CoA => biotin (module M00123, complete in this genome)]
1) Pimeloyl-[acyl-carrier protein] <=> 8-Amino-7-oxononanoate. Pimeloyl-[acyl-carrier protein] + L-Alanine <=> 8-Amino-7-oxononanoate + Acyl-carrier protein + CO2 (R10124, EC 2.3.1.47). Catalysed by 8-amino-7-oxononanoate synthase: PtrM4_004250 (6340206).
2) New starting compound: Pimeloyl-CoA <=> 8-Amino-7-oxononanoate. Pimeloyl-CoA + L-Alanine <=> 8-Amino-7-oxononanoate + CoA + CO2 (R03210, EC 2.3.1.47). Catalysed by 8-amino-7-oxononanoate synthase: PtrM4_004250.
3) 8-Amino-7-oxononanoate <=> 7,8-Diaminononanoate. S-Adenosyl-L-methionine + 8-Amino-7-oxononanoate <=> S-Adenosyl-4-methylthio-2-oxobutanoate + 7,8-Diaminononanoate (R03231, EC 2.6.1.62). Catalysed by bifunctional dethiobiotin synthetase / spermidine---8-amino-7-oxononanoate transaminase: PtrM4_004240 (6340114).
4) 7,8-Diaminononanoate <=> Dethiobiotin. ATP + 7,8-Diaminononanoate + CO2 <=> ADP + Orthophosphate + Dethiobiotin (R03182, EC 6.3.3.3). Catalysed by bifunctional dethiobiotin synthetase / spermidine---8-amino-7-oxononanoate transaminase: PtrM4_004240.
5) Dethiobiotin <=> Biotin. Dethiobiotin + Sulfur donor + 2 S-Adenosyl-L-methionine + 2 e- + 2 H+ <=> Biotin + 2 L-Methionine + 2 5'-Deoxyadenosine (R01078, EC 2.8.1.6). Catalysed by biotin synthase: PtrM4_004260 (90953868).

[Sphingosine biosynthesis (module M00099, complete in this genome)]
1) Palmitoyl-CoA <=> 3-Dehydrosphinganine. Palmitoyl-CoA + L-Serine <=> 3-Dehydrosphinganine + CoA + CO2 (R01281, EC 2.3.1.50). Catalysed by serine palmitoyltransferase: PtrM4_102800 (6344255), PtrM4_047830 (6344569).
2) 3-Dehydrosphinganine <=> Sphinganine. Sphinganine + NADP+ <=> 3-Dehydrosphinganine + NADPH + H+ (R02978, EC 1.1.1.102). Catalysed by 3-dehydrosphinganine reductase: PtrM4_010870 (6340049), PtrM4_142550 (6350291).
3) Sphinganine <=> Dihydroceramide. Acyl-CoA + Sphinganine <=> CoA + Dihydroceramide (R06517, EC 2.3.1.297). Catalysed by very-long-chain ceramide synthase: PtrM4_028110 (6339543), PtrM4_083020 (6348380).
4) Dihydroceramide <=> N-Acylsphingosine. Dihydroceramide + 2 Ferrocytochrome b5 + Oxygen + 2 H+ <=> N-Acylsphingosine + 2 Ferricytochrome b5 + 2 H2O (R06519, EC 1.14.19.17). Catalysed by sphingolipid 4-desaturase/C4-monooxygenase: PtrM4_093760 (6342166).
5) N-Acylsphingosine <=> Sphingosine. N-Acylsphingosine + H2O <=> Fatty acid + Sphingosine (R01494, EC 3.5.1.23). Catalysed by neutral ceramidase: PtrM4_061480 (6340816).

[Galacturonate degradation, fungi, galacturonate => glycerol (module M00630, complete in this genome)]
1) D-Galacturonate <=> L-Galactonate. L-Galactonate + NADP+ <=> D-Galacturonate + NADPH + H+ (R07676, EC 1.1.1.365, 1.1.1.-). Catalysed by D-galacturonate reductase: PtrM4_002660 (6339278); D-galacturonate reductase: PtrM4_101730 (6344358). Alternatively: L-Galactonate + NAD+ <=> D-Galacturonate + NADH + H+ (R10565, EC 1.1.1.-). Catalysed by D-galacturonate reductase: PtrM4_002660.
2) L-Galactonate <=> 2-Dehydro-3-deoxy-L-galactonate. L-Galactonate <=> 2-Dehydro-3-deoxy-L-galactonate + H2O (R10532, EC 4.2.1.146). Catalysed by L-galactonate dehydratase: PtrM4_071580 (6349555).
3) 2-Dehydro-3-deoxy-L-galactonate <=> L-Glyceraldehyde. 2-Dehydro-3-deoxy-L-galactonate <=> Pyruvate + L-Glyceraldehyde (R10550, EC 4.1.2.54). Catalysed by L-threo-3-deoxy-hexylosonate aldolase: PtrM4_002680 (6338766).
4) L-Glyceraldehyde <=> Glycerol. L-Glyceraldehyde + NADPH + H+ <=> Glycerol + NADP+ (R10563, EC 1.1.1.372). Catalysed by L-glyceraldehyde reductase: PtrM4_050630 (6344821).

[N-glycan precursor trimming (module M00073, complete in this genome)]
1) (Glc)3 (GlcNAc)2 (Man)9 (Asn)1 <=> (Glc)2 (GlcNAc)2 (Man)9 (Asn)1. H2O + G00009 <=> beta-D-Glucose + G00171 (R05979, EC 3.2.1.106). Catalysed by mannosyl-oligosaccharide glucosidase: PtrM4_094710 (6342078), PtrM4_092690 (6342244).
2) (Glc)2 (GlcNAc)2 (Man)9 (Asn)1 <=> (Glc)1 (GlcNAc)2 (Man)9 (Asn)1. H2O + G00171 <=> D-Glucose + G00010 (R05980, EC 3.2.1.207). Catalysed by mannosyl-oligosaccharide alpha-1,3-glucosidase: PtrM4_131080 (6349150).
3) (Glc)1 (GlcNAc)2 (Man)9 (Asn)1 <=> (GlcNAc)2 (Man)9 (Asn)1. H2O + G00010 <=> D-Glucose + G00011 (R05981, EC 3.2.1.207). Catalysed by mannosyl-oligosaccharide alpha-1,3-glucosidase: PtrM4_131080.
4) (GlcNAc)2 (Man)9 (Asn)1 <=> (GlcNAc)2 (Man)8 (Asn)1. H2O + G00011 <=> D-Mannose + G10694 (R06722, EC 3.2.1.209). Catalysed by endoplasmic reticulum Man9GlcNAc2 1,2-alpha-mannosidase: PtrM4_064330 (6341067).
5) (GlcNAc)2 (Man)8 (Asn)1 <=> (GlcNAc)2 (Man)5 (Asn)1. G10694 + 3 H2O <=> G00012 + 3 D-Mannose (R12479, EC 3.2.1.113). Catalysed by mannosyl-oligosaccharide alpha-1,2-mannosidase: PtrM4_012610 (6338728), PtrM4_003350 (6340438), PtrM4_059380 (6340640), PtrM4_089530 (6342531), PtrM4_046970 (6344496), PtrM4_048000 (6344584), PtrM4_126110 (6347684), PtrM4_071070 (6349604), PtrM4_070770 (6349634).

[Guanine ribonucleotide degradation, GMP => Urate (module M00959, complete in this genome)]
1) GMP <=> Guanosine. GMP + H2O <=> Guanosine + Orthophosphate (R01227, EC 3.1.3.5). Catalysed by 5'/3'-nucleotidase: PtrM4_035750.
2) Guanosine <=> Guanine. Guanosine + Orthophosphate <=> Guanine + alpha-D-Ribose 1-phosphate (R02147, EC 2.4.2.1). Catalysed by purine-nucleoside phosphorylase: PtrM4_016910.
3) Guanine <=> Xanthine. Guanine + H2O <=> Xanthine + Ammonia (R01676, EC 3.5.4.3). Catalysed by guanine deaminase: PtrM4_147270 (6346782).
4) Xanthine <=> Urate. Reaction R02103 (PtrM4_102390, PtrM4_139770), as in step 7 of module M00958. Alternatively: Reaction R02107 (PtrM4_102390, PtrM4_139770), as in step 7 of module M00958.

[GABA (gamma-Aminobutyrate) shunt (module M00027, complete in this genome)]
1) L-Glutamate <=> 4-Aminobutanoate. L-Glutamate <=> 4-Aminobutanoate + CO2 (R00261, EC 4.1.1.15). Catalysed by glutamate decarboxylase: PtrM4_101230 (6344405), PtrM4_049180 (6344694), PtrM4_079440 (6348841).
2) 4-Aminobutanoate <=> Succinate semialdehyde. 4-Aminobutanoate + 2-Oxoglutarate <=> Succinate semialdehyde + L-Glutamate (R01648, EC 2.6.1.19). Catalysed by 4-aminobutyrate aminotransferase: PtrM4_066080 (6341239); 4-aminobutyrate aminotransferase / (S)-3-amino-2-methylpropionate transaminase: PtrM4_093230 (6342202).
3) Succinate semialdehyde <=> Succinate. Succinate semialdehyde + NAD+ + H2O <=> Succinate + NADH + H+ (R00713, EC 1.2.1.16). Catalysed by succinate-semialdehyde dehydrogenase / glutarate-semialdehyde dehydrogenase: PtrM4_041520 (6345503). Alternatively: Succinate semialdehyde + NADP+ + H2O <=> Succinate + NADPH + H+ (R00714, EC 1.2.1.16, 1.2.1.79). Catalysed by succinate-semialdehyde dehydrogenase / glutarate-semialdehyde dehydrogenase: PtrM4_041520.

[Methionine degradation (module M00035, complete in this genome)]
1) L-Methionine <=> S-Adenosyl-L-methionine. Reaction R00177 (PtrM4_001740), as in step 1 of module M00034.
2) S-Adenosyl-L-methionine <=> S-Adenosyl-L-homocysteine. S-Adenosyl-L-methionine + DNA cytosine <=> S-Adenosyl-L-homocysteine + 5-Methylcytosine in DNA (R04858, EC 2.1.1.37). Catalysed by DNA (cytosine-5)-methyltransferase 1: PtrM4_108230 (6343886).
3) S-Adenosyl-L-homocysteine <=> L-Homocysteine. S-Adenosyl-L-homocysteine + H2O <=> Adenosine + L-Homocysteine (R00192, EC 3.13.2.1). Catalysed by adenosylhomocysteinase: PtrM4_012400 (6340127).
4) L-Serine + L-Homocysteine <=> L-Cystathionine. L-Serine + L-Homocysteine <=> L-Cystathionine + H2O (R01290, EC 4.2.1.22). Catalysed by cystathionine beta-synthase: PtrM4_072650 (6349454).

[Adenine ribonucleotide biosynthesis, IMP => ADP,ATP (module M00049, complete in this genome)]
1) IMP <=> N6-(1,2-Dicarboxyethyl)-AMP. GTP + IMP + L-Aspartate <=> GDP + Orthophosphate + N6-(1,2-Dicarboxyethyl)-AMP (R01135, EC 6.3.4.4). Catalysed by adenylosuccinate synthase: PtrM4_070010 (6341603).
2) N6-(1,2-Dicarboxyethyl)-AMP <=> AMP. N6-(1,2-Dicarboxyethyl)-AMP <=> Fumarate + AMP (R01083, EC 4.3.2.2). Catalysed by adenylosuccinate lyase: PtrM4_020230 (6339712).
3) AMP => ADP. ATP + AMP <=> 2 ADP (R00127, EC 2.7.4.3). Catalysed by adenylate kinase: PtrM4_092910 (6342225), PtrM4_126440 (6347715); adenylate kinase: PtrM4_013790 (6339632). Alternatively: Nucleoside triphosphate + AMP <=> NDP + ADP (R00333, EC 2.7.4.10). Catalysed by nucleoside-triphosphate--adenylate kinase: PtrM4_138640 (6346068).
4) ADP <=> ATP. ATP + NDP <=> ADP + Nucleoside triphosphate (R00331, EC 2.7.4.6). Catalysed by nucleoside-diphosphate kinase: PtrM4_131090.

[Formaldehyde assimilation, xylulose monophosphate pathway (module M00344, complete in this genome)]
1) Formaldehyde <=> Glycerone. D-Xylulose 5-phosphate + Formaldehyde <=> D-Glyceraldehyde 3-phosphate + Glycerone (R01440, EC 2.2.1.3). Catalysed by dihydroxyacetone synthase: PtrM4_082030 (6349069).
2) Glycerone <=> Glycerone phosphate. ATP + Glycerone <=> ADP + Glycerone phosphate (R01011, EC 2.7.1.29). Catalysed by triose/dihydroxyacetone kinase / FAD-AMP lyase (cyclizing): PtrM4_103030 (6344242).
3) Glycerone phosphate <=> D-Fructose 1,6-bisphosphate. Reaction R01068 (PtrM4_050500, PtrM4_044790, PtrM4_149260), as in step 4 of module M00001.
4) D-Fructose 1,6-bisphosphate <=> D-Fructose 6-phosphate. Reaction R00762 (PtrM4_018810), as in step 8 of module M00003.

[Assimilatory sulfate reduction, sulfate => H2S (module M00176, complete in this genome)]
1) Sulfate <=> Adenylyl sulfate. ATP + Sulfate <=> Diphosphate + Adenylyl sulfate (R00529, EC 2.7.7.4). Catalysed by sulfate adenylyltransferase: PtrM4_039070 (6345720), PtrM4_153720 (90958341).
2) Adenylyl sulfate <=> 3'-Phosphoadenylyl sulfate. ATP + Adenylyl sulfate <=> ADP + 3'-Phosphoadenylyl sulfate (R00509, EC 2.7.1.25). Catalysed by adenylylsulfate kinase: PtrM4_011300 (6338900).
3) 3'-Phosphoadenylyl sulfate <=> Sulfite. Thioredoxin + 3'-Phosphoadenylyl sulfate <=> Thioredoxin disulfide + Sulfite + Adenosine 3',5'-bisphosphate (R02021, EC 1.8.4.8). Catalysed by phosphoadenosine phosphosulfate reductase: PtrM4_039060 (6345721), PtrM4_153730 (90958342).
4) Sulfite <=> Hydrogen sulfide. Hydrogen sulfide + 3 NADP+ + 3 H2O <=> Sulfite + 3 NADPH + 3 H+ (R00858, EC 1.8.1.2). Catalysed by sulfite reductase (NADPH) flavoprotein alpha-component: PtrM4_052520 (6344973); sulfite reductase (NADPH) hemoprotein beta-component: PtrM4_034880 (6347297).

[Glycine cleavage system (module M00621, complete in this genome)]
1) Glycine + Lipoylprotein <=> [Protein]-S8-aminomethyldihydrolipoyllysine + CO2 (R03425, EC 1.4.4.2). Catalysed by glycine cleavage system P protein (glycine dehydrogenase): PtrM4_147300 (6346779).
2) [Protein]-S8-aminomethyldihydrolipoyllysine + Tetrahydrofolate <=> Dihydrolipoylprotein + 5,10-Methylenetetrahydrofolate + Ammonia (R04125, EC 2.1.2.10). Catalysed by glycine cleavage system T protein (aminomethyltransferase): PtrM4_009950 (6340326).
3) Dihydrolipoylprotein <=> Lipoylprotein. Dihydrolipoylprotein + NAD+ <=> Lipoylprotein + NADH + H+ (R03815, EC 1.8.1.4). Catalysed by dihydrolipoyl dehydrogenase: PtrM4_022690.
4) From the substrate of step 2: Glycine + Tetrahydrofolate <=> Ammonia + 5,10-Methylenetetrahydrofolate. Glycine + Tetrahydrofolate + NAD+ <=> 5,10-Methylenetetrahydrofolate + Ammonia + CO2 + NADH + H+ (R01221, EC 1.4.1.27). Catalysed by glycine cleavage system P protein (glycine dehydrogenase): PtrM4_147300; dihydrolipoyl dehydrogenase: PtrM4_022690; glycine cleavage system T protein (aminomethyltransferase): PtrM4_009950; glycine cleavage system H protein: PtrM4_103600 (6344197).

[Galactose degradation, Leloir pathway, galactose => alpha-D-glucose-1P (module M00632, complete in this genome)]
1) D-Galactose <=> alpha-D-Galactose (R10619, EC 5.1.3.3). Catalysed by aldose 1-epimerase: PtrM4_018910 (6339537), PtrM4_048670 (6344650), PtrM4_148530 (6346665).
2) alpha-D-Galactose <=> alpha-D-Galactose 1-phosphate. ATP + alpha-D-Galactose <=> ADP + alpha-D-Galactose 1-phosphate (R01092, EC 2.7.1.6). Catalysed by galactokinase: PtrM4_146050 (6346901).
3) alpha-D-Galactose 1-phosphate + UDP-glucose <=> UDP-alpha-D-galactose + D-Glucose 1-phosphate. UDP-glucose + alpha-D-Galactose 1-phosphate <=> D-Glucose 1-phosphate + UDP-alpha-D-galactose (R00955, EC 2.7.7.12). Catalysed by UDPglucose--hexose-1-phosphate uridylyltransferase: PtrM4_072080 (6349513).
4) UDP-alpha-D-galactose <=> UDP-glucose. UDP-glucose <=> UDP-alpha-D-galactose (R00291, EC 5.1.3.2). Catalysed by UDP-glucose 4-epimerase: PtrM4_116730 (6342979), PtrM4_034310 (6347246).

[Assimilatory nitrate reduction, nitrate => ammonia (module M00531, complete in this genome)]
1) Nitrate <=> Nitrite. Nitrite + NAD+ + H2O <=> Nitrate + NADH + H+ (R00794, EC 1.7.1.1, 1.7.1.2). Catalysed by nitrate reductase (NAD(P)H): PtrM4_119670 (6343217). Alternatively: Nitrite + NADP+ + H2O <=> Nitrate + NADPH + H+ (R00796, EC 1.7.1.2, 1.7.1.3). Catalysed by nitrate reductase (NAD(P)H): PtrM4_119670.
2) Nitrite <=> Ammonia. Ammonia + 3 NAD+ + 2 H2O <=> Nitrite + 3 NADH + 3 H+ (R00787, EC 1.7.1.4). Catalysed by nitrite reductase (NAD(P)H): PtrM4_119680 (6343218). Alternatively: Ammonia + 3 NADP+ + 2 H2O <=> Nitrite + 3 NADPH + 3 H+ (R00789, EC 1.7.1.4). Catalysed by nitrite reductase (NAD(P)H): PtrM4_119680.

[Leucine biosynthesis, 2-oxoisovalerate => 2-oxoisocaproate (module M00432, complete in this genome)]
1) 3-Methyl-2-oxobutanoic acid + Acetyl-CoA <=> alpha-Isopropylmalate. alpha-Isopropylmalate + CoA <=> Acetyl-CoA + 3-Methyl-2-oxobutanoic acid + H2O (R01213, EC 2.3.3.13). Catalysed by 2-isopropylmalate synthase: PtrM4_079470 (6348847).
2) alpha-Isopropylmalate => (2R,3S)-3-Isopropylmalate. alpha-Isopropylmalate <=> 2-Isopropylmaleate + H2O (R03968, EC 4.2.1.33). Catalysed by 3-isopropylmalate dehydratase: PtrM4_072450 (6349476). Then: (2R,3S)-3-Isopropylmalate <=> 2-Isopropylmaleate + H2O (R04001, EC 4.2.1.33). Catalysed by 3-isopropylmalate dehydratase: PtrM4_072450.
3) (2R,3S)-3-Isopropylmalate <=> 4-Methyl-2-oxopentanoate. (2R,3S)-3-Isopropylmalate + NAD+ <=> (2S)-2-Isopropyl-3-oxosuccinate + NADH + H+ (R04426, EC 1.1.1.85). Catalysed by 3-isopropylmalate dehydrogenase: PtrM4_078680 (6348772). Then: 4-Methyl-2-oxopentanoate + CO2 <=> (2S)-2-Isopropyl-3-oxosuccinate (R01652). Non-enzymatic.

[Fatty acid biosynthesis, initiation (module M00082, complete in this genome)]
1) Acetyl-CoA <=> Malonyl-CoA. ATP + Acetyl-CoA + HCO3- <=> ADP + Orthophosphate + Malonyl-CoA (R00742, EC 6.4.1.2). Catalysed by acetyl-CoA carboxylase / biotin carboxylase 1: PtrM4_024500 (6338994).
2) Malonyl-CoA <=> Malonyl-[acyl-carrier protein]. Malonyl-CoA + Acyl-carrier protein <=> CoA + Malonyl-[acyl-carrier protein] (R01626, EC 2.3.1.39, 2.3.1.86). Catalysed by [acyl-carrier-protein] S-malonyltransferase: PtrM4_091810 (6342313); fatty acid synthase subunit beta, fungi type: PtrM4_150030, PtrM4_035850.
3) From the substrate of step 1: Acetyl-CoA <=> Acetyl-[acyl-carrier protein]. Acetyl-CoA + Acyl-carrier protein <=> CoA + Acetyl-[acyl-carrier protein] (R01624, EC 2.3.1.86). Catalysed by fatty acid synthase subunit beta, fungi type: PtrM4_150030, PtrM4_035850.
4) Acetyl-[acyl-carrier protein] + Malonyl-[acyl-carrier protein] <=> Acetoacetyl-[acp]. Reaction R04355 (PtrM4_150040, PtrM4_035860, PtrM4_100560, PtrM4_130040), as in step 1 of module M00083.

[Triacylglycerol biosynthesis (module M00089, complete in this genome)]
1) sn-Glycerol 3-phosphate <=> 1-Acyl-sn-glycerol 3-phosphate. sn-Glycerol 3-phosphate + Acyl-CoA <=> 1-Acyl-sn-glycerol 3-phosphate + CoA (R00851, EC 2.3.1.15). Catalysed by glycerol-3-phosphate O-acyltransferase / dihydroxyacetone phosphate acyltransferase: PtrM4_060480 (6340721).
2) 1-Acyl-sn-glycerol 3-phosphate <=> Phosphatidate. Phosphatidate + CoA <=> 1-Acyl-sn-glycerol 3-phosphate + Acyl-CoA (R02241, EC 2.3.1.51). Catalysed by lysophosphatidate acyltransferase: PtrM4_006170 (6339984); lysophospholipid acyltransferase: PtrM4_017460 (90954121); TAG lipase / steryl ester hydrolase / phospholipase A2 / LPA acyltransferase: PtrM4_038440 (6345779); 1-acylglycerol-3-phosphate O-acyltransferase: PtrM4_128570 (6347881).
3) Phosphatidate <=> 1,2-Diacyl-sn-glycerol. Phosphatidate + H2O <=> 1,2-Diacyl-sn-glycerol + Orthophosphate (R02239, EC 3.1.3.4). Catalysed by phosphatidate phosphatase LPIN: PtrM4_116330 (6342944).
4) 1,2-Diacyl-sn-glycerol <=> Triacylglycerol. Triacylglycerol + CoA <=> 1,2-Diacyl-sn-glycerol + Acyl-CoA (R02251, EC 2.3.1.20). Catalysed by diacylglycerol O-acyltransferase 1: PtrM4_125250 (6347609).

[UDP-GlcNAc biosynthesis, eukaryotes, Fru-6P => UDP-GlcNAc (module M00892, complete in this genome)]
1) D-Fructose 6-phosphate <=> D-Glucosamine 6-phosphate. L-Glutamine + D-Fructose 6-phosphate <=> L-Glutamate + D-Glucosamine 6-phosphate (R00768, EC 2.6.1.16). Catalysed by glutamine---fructose-6-phosphate transaminase (isomerizing): PtrM4_032050 (6347033).
2) D-Glucosamine 6-phosphate <=> N-Acetyl-D-glucosamine 6-phosphate. Acetyl-CoA + D-Glucosamine 6-phosphate <=> CoA + N-Acetyl-D-glucosamine 6-phosphate (R02058, EC 2.3.1.4). Catalysed by glucosamine-phosphate N-acetyltransferase: PtrM4_111160 (6343609).
3) N-Acetyl-D-glucosamine 6-phosphate <=> N-Acetyl-alpha-D-glucosamine 1-phosphate (R08193, EC 5.4.2.3). Catalysed by phosphoacetylglucosamine mutase: PtrM4_146270 (6346884).
4) N-Acetyl-alpha-D-glucosamine 1-phosphate <=> UDP-N-acetyl-alpha-D-glucosamine. UTP + N-Acetyl-alpha-D-glucosamine 1-phosphate <=> Diphosphate + UDP-N-acetyl-alpha-D-glucosamine (R00416, EC 2.7.7.23). Catalysed by UDP-N-acetylglucosamine/UDP-N-acetylgalactosamine diphosphorylase: PtrM4_115440 (6342870).

[Neurosporaxanthin biosynthesis, fungi, lycopene => neurosporaxanthin (module M01042, complete in this genome)]
1) Lycopene <=> 3,4-Dehydrolycopene. Lycopene + Reduced acceptor + Oxygen <=> 3,4-Dehydrolycopene + Acceptor + H2O (R07518, EC 1.3.99.30). Catalysed by phytoene desaturase (3,4-didehydrolycopene-forming): PtrM4_040010.
2) 3,4-Dehydrolycopene <=> Torulene (R10508, EC 5.5.1.19). Catalysed by 15-cis-phytoene synthase / lycopene beta-cyclase: PtrM4_039980.
3) Torulene <=> 4'-Apo-beta,psi-caroten-4'-al. Torulene + Oxygen <=> 4'-Apo-beta,psi-caroten-4'-al + 3-Methyl-2-butenal (R09782, EC 1.13.11.59). Catalysed by torulene dioxygenase: PtrM4_080050 (6348891).
4) 4'-Apo-beta,psi-caroten-4'-al <=> Neurosporaxanthin. 4'-Apo-beta,psi-caroten-4'-al + NAD+ + H2O <=> Neurosporaxanthin + NADH + H+ (R09783, EC 1.2.1.82). Catalysed by beta-apo-4'-carotenal oxygenase: PtrM4_061430 (6340811).

[Serine biosynthesis, glycerate-3P => serine (module M00020, complete in this genome)]
1) 3-Phospho-D-glycerate <=> 3-Phosphonooxypyruvate. 3-Phospho-D-glycerate + NAD+ <=> 3-Phosphonooxypyruvate + NADH + H+ (R01513, EC 1.1.1.95). Catalysed by D-3-phosphoglycerate dehydrogenase / 2-oxoglutarate reductase: PtrM4_013840 (6338969).
2) 3-Phosphonooxypyruvate <=> O-Phospho-L-serine. O-Phospho-L-serine + 2-Oxoglutarate <=> 3-Phosphonooxypyruvate + L-Glutamate (R04173, EC 2.6.1.52). Catalysed by phosphoserine aminotransferase: PtrM4_095900 (6341957).
3) O-Phospho-L-serine <=> L-Serine. O-Phospho-L-serine + H2O <=> L-Serine + Orthophosphate (R00582, EC 3.1.3.3). Catalysed by phosphoserine phosphatase: PtrM4_003640 (6339163).

[Phenylalanine biosynthesis, chorismate => phenylpyruvate => phenylalanine (module M00024, complete in this genome)]
1) Chorismate <=> Prephenate (R01715, EC 5.4.99.5). Catalysed by chorismate mutase: PtrM4_036360 (6347430).
2) Prephenate <=> Phenylpyruvate. Prephenate <=> Phenylpyruvate + H2O + CO2 (R01373, EC 4.2.1.51, 4.2.1.91). Catalysed by cyclohexadienyl dehydratase: PtrM4_133180 (6349331); prephenate dehydratase: PtrM4_013670 (6338489).
3) Phenylpyruvate <=> L-Phenylalanine. L-Phenylalanine + 2-Oxoglutarate <=> Phenylpyruvate + L-Glutamate (R00694, EC 2.6.1.1, 2.6.1.5, 2.6.1.57, 2.6.1.9). Catalysed by histidinol-phosphate aminotransferase: PtrM4_060240; aromatic amino acid aminotransferase I / 2-aminoadipate transaminase: PtrM4_141250, PtrM4_056030; aspartate aminotransferase, cytoplasmic: PtrM4_066750 (6341305); aspartate aminotransferase, mitochondrial: PtrM4_101910 (6344340).

[Tyrosine biosynthesis, chorismate => HPP => tyrosine (module M00025, complete in this genome)]
1) Chorismate <=> Prephenate. Reaction R01715 (PtrM4_036360), as in step 1 of module M00024.
2) Prephenate <=> 3-(4-Hydroxyphenyl)pyruvate. Prephenate + NADP+ <=> 3-(4-Hydroxyphenyl)pyruvate + CO2 + NADPH + H+ (R01730, EC 1.3.1.13). Catalysed by prephenate dehydrogenase (NADP+): PtrM4_150340 (6346513).
3) 3-(4-Hydroxyphenyl)pyruvate <=> L-Tyrosine. L-Tyrosine + 2-Oxoglutarate <=> 3-(4-Hydroxyphenyl)pyruvate + L-Glutamate (R00734, EC 2.6.1.1, 2.6.1.5, 2.6.1.57, 2.6.1.9). Catalysed by histidinol-phosphate aminotransferase: PtrM4_060240; aromatic amino acid aminotransferase I / 2-aminoadipate transaminase: PtrM4_141250, PtrM4_056030; aspartate aminotransferase, cytoplasmic: PtrM4_066750; aspartate aminotransferase, mitochondrial: PtrM4_101910.

[C10-C20 isoprenoid biosynthesis, non-plant eukaryotes (module M00367, complete in this genome)]
1) Dimethylallyl diphosphate + Isopentenyl diphosphate <=> Geranyl diphosphate. Dimethylallyl diphosphate + Isopentenyl diphosphate <=> Diphosphate + Geranyl diphosphate (R01658, EC 2.5.1.1). Catalysed by farnesyl diphosphate synthase: PtrM4_134010 (6349395); geranylgeranyl diphosphate synthase, type III: PtrM4_110030 (6343723).
2) Geranyl diphosphate + Isopentenyl diphosphate <=> trans,trans-Farnesyl diphosphate. Geranyl diphosphate + Isopentenyl diphosphate <=> Diphosphate + trans,trans-Farnesyl diphosphate (R02003, EC 2.5.1.10). Catalysed by farnesyl diphosphate synthase: PtrM4_134010; geranylgeranyl diphosphate synthase, type III: PtrM4_110030.
3) trans,trans-Farnesyl diphosphate + Isopentenyl diphosphate <=> Geranylgeranyl diphosphate. trans,trans-Farnesyl diphosphate + Isopentenyl diphosphate <=> Diphosphate + Geranylgeranyl diphosphate (R02061, EC 2.5.1.29). Catalysed by geranylgeranyl diphosphate synthase, type III: PtrM4_110030.

[Proline biosynthesis, glutamate => proline (module M00015, complete in this genome)]
1) L-Glutamate <=> L-Glutamyl 5-phosphate. ATP + L-Glutamate <=> ADP + L-Glutamyl 5-phosphate (R00239, EC 2.7.2.11). Catalysed by glutamate 5-kinase: PtrM4_071820 (6349533).
2) L-Glutamyl 5-phosphate <=> L-Glutamate 5-semialdehyde. L-Glutamate 5-semialdehyde + Orthophosphate + NADP+ <=> L-Glutamyl 5-phosphate + NADPH + H+ (R03313, EC 1.2.1.41). Catalysed by glutamate-5-semialdehyde dehydrogenase: PtrM4_001350 (6349756).
3) L-Glutamate 5-semialdehyde <=> (S)-1-Pyrroline-5-carboxylate. L-Glutamate 5-semialdehyde <=> (S)-1-Pyrroline-5-carboxylate + H2O (R03314). Non-enzymatic.
4) (S)-1-Pyrroline-5-carboxylate <=> L-Proline. L-Proline + NADP+ <=> (S)-1-Pyrroline-5-carboxylate + NADPH + H+ (R01251, EC 1.5.1.2). Catalysed by pyrroline-5-carboxylate reductase: PtrM4_130170 (6348010), PtrM4_108290 (90956746).

[Acylglycerol degradation (module M00098, complete in this genome)]
1) Triacylglycerol <=> 1,2-Diacyl-sn-glycerol. Triacylglycerol + H2O <=> 1,2-Diacyl-sn-glycerol + Fatty acid (R02250, EC 3.1.1.3). Catalysed by triacylglycerol lipase: PtrM4_114590 (6342788); TAG lipase / steryl ester hydrolase / phospholipase A2 / LPA acyltransferase: PtrM4_038440; TAG lipase / lysophosphatidylethanolamine acyltransferase: PtrM4_011310 (6338924); lipase ATG15: PtrM4_027780 (6338359), PtrM4_150490 (6346499).
2) 1,2-Diacyl-sn-glycerol <=> 1-Acylglycerol. 1,2-Diacyl-sn-glycerol + H2O <=> 1-Acylglycerol + Fatty acid (R02687, EC 3.1.1.3). Catalysed by triacylglycerol lipase: PtrM4_114590; TAG lipase / steryl ester hydrolase / phospholipase A2 / LPA acyltransferase: PtrM4_038440; TAG lipase / lysophosphatidylethanolamine acyltransferase: PtrM4_011310; lipase ATG15: PtrM4_027780, PtrM4_150490.
3) 1-Acylglycerol <=> Glycerol. 1-Acylglycerol + H2O <=> Glycerol + Fatty acid (R01351, EC 3.1.1.23). Catalysed by acylglycerol lipase: PtrM4_042240 (90954726); acylglycerol lipase: PtrM4_099130 (6341665).

[UDP-Glc biosynthesis, Glc => UDP-Glc (module M00549, complete in this genome)]
1) alpha-D-Glucose <=> alpha-D-Glucose 6-phosphate. Reaction R01786 (PtrM4_110660, PtrM4_047360, PtrM4_151150, PtrM4_001450), as in step 1 of module M00001.
2) alpha-D-Glucose 6-phosphate <=> D-Glucose 1-phosphate. D-Glucose 1-phosphate <=> alpha-D-Glucose 6-phosphate (R00959, EC 5.4.2.2). Catalysed by phosphoglucomutase: PtrM4_023830 (6339178), PtrM4_146590 (6346852).
3) D-Glucose 1-phosphate <=> UDP-glucose. UTP + D-Glucose 1-phosphate <=> Diphosphate + UDP-glucose (R00289, EC 2.7.7.9). Catalysed by UTP--glucose-1-phosphate uridylyltransferase: PtrM4_082380 (6348426).

[Pectin degradation (module M00081, complete in this genome)]
1) Pectin <=> Pectate. Pectin + n H2O <=> n Methanol + Pectate (R02362, EC 3.1.1.11). Catalysed by pectinesterase: PtrM4_071930 (6349525).
2) Pectate <=> Digalacturonate. Pectate + H2O <=> Digalacturonate + Pectate (R02360, EC 3.2.1.15). Catalysed by polygalacturonase: PtrM4_005730 (6339031), PtrM4_071840 (6349531), PtrM4_071480 (6349563).
3) Digalacturonate <=> D-Galacturonate. Digalacturonate + H2O <=> 2 D-Galacturonate (R07413, EC 3.2.1.67). Catalysed by galacturan 1,4-alpha-galacturonidase: PtrM4_076340 (6348605).

[Phosphatidylcholine (PC) biosynthesis, PE => PC (module M00091, complete in this genome)]
1) Phosphatidylethanolamine <=> Phosphatidyl-N-methylethanolamine. S-Adenosyl-L-methionine + Phosphatidylethanolamine <=> S-Adenosyl-L-homocysteine + Phosphatidyl-N-methylethanolamine (R02056, EC 2.1.1.17). Catalysed by phosphatidylethanolamine/phosphatidyl-N-methylethanolamine N-methyltransferase: PtrM4_011990 (6339853); phosphatidylethanolamine N-methyltransferase: PtrM4_037230 (6347491).
2) Phosphatidyl-N-methylethanolamine <=> Phosphatidyl-N-dimethylethanolamine. S-Adenosyl-L-methionine + Phosphatidyl-N-methylethanolamine <=> S-Adenosyl-L-homocysteine + Phosphatidyl-N-dimethylethanolamine (R03424, EC 2.1.1.71). Catalysed by phosphatidylethanolamine/phosphatidyl-N-methylethanolamine N-methyltransferase: PtrM4_011990.
3) Phosphatidyl-N-dimethylethanolamine <=> Phosphatidylcholine. S-Adenosyl-L-methionine + Phosphatidyl-N-dimethylethanolamine <=> S-Adenosyl-L-homocysteine + Phosphatidylcholine (R01320, EC 2.1.1.71). Catalysed by phosphatidylethanolamine/phosphatidyl-N-methylethanolamine N-methyltransferase: PtrM4_011990.

[Phosphatidylethanolamine (PE) biosynthesis, ethanolamine => PE (module M00092, complete in this genome)]
1) Ethanolamine <=> Ethanolamine phosphate. ATP + Ethanolamine <=> ADP + Ethanolamine phosphate (R01468, EC 2.7.1.82). Catalysed by ethanolamine kinase: PtrM4_011870 (6340028).
2) Ethanolamine phosphate <=> CDP-ethanolamine. CTP + Ethanolamine phosphate <=> Diphosphate + CDP-ethanolamine (R02038, EC 2.7.7.14). Catalysed by ethanolamine-phosphate cytidylyltransferase: PtrM4_094520 (6342091).
3) CDP-ethanolamine <=> Phosphatidylethanolamine. CDP-ethanolamine + 1,2-Diacyl-sn-glycerol <=> CMP + Phosphatidylethanolamine (R02057, EC 2.7.8.1). Catalysed by ethanolaminephosphotransferase: PtrM4_040210 (6345615), PtrM4_138660 (6346066).

[Arginine biosynthesis, ornithine => arginine (module M00844, complete in this genome)]
1) Carbamoyl phosphate + L-Ornithine <=> L-Citrulline. Carbamoyl phosphate + L-Ornithine <=> Orthophosphate + L-Citrulline (R01398, EC 2.1.3.3). Catalysed by ornithine carbamoyltransferase: PtrM4_089310 (6342552).
2) L-Citrulline + L-Aspartate <=> N-(L-Arginino)succinate. ATP + L-Citrulline + L-Aspartate <=> AMP + Diphosphate + N-(L-Arginino)succinate (R01954, EC 6.3.4.5). Catalysed by argininosuccinate synthase: PtrM4_052590 (6344979).
3) N-(L-Arginino)succinate <=> L-Arginine + Fumarate. N-(L-Arginino)succinate <=> Fumarate + L-Arginine (R01086, EC 4.3.2.1). Catalysed by argininosuccinate lyase: PtrM4_106190 (6344053).

[Glycogen biosynthesis, glucose-1P => glycogen/starch (module M00854, complete in this genome)]
1) D-Glucose 1-phosphate <=> UDP-glucose. Reaction R00289 (PtrM4_082380), as in step 3 of module M00549.
2) UDP-glucose <=> Amylose. UDP-glucose + Amylose <=> UDP + Amylose (R00292, EC 2.4.1.11). Catalysed by glycogen synthase: PtrM4_133060 (6349320); glycogenin: PtrM4_004100 (6340258).
3) From the substrate of step 1: D-Glucose 1-phosphate <=> ADP-glucose. Reaction R00948. No gene is listed for this step.
4) ADP-glucose <=> Amylose. Reaction R02421. No gene is listed for this step.
5) Amylose <=> Starch (R02110, EC 2.4.1.18). Catalysed by 1,4-alpha-glucan branching enzyme: PtrM4_096080 (6341935).

[Ergothioneine biosynthesis, fungi, histidine => ergothioneine (module M01061, complete in this genome)]
1) L-Histidine <=> Hercynine. L-Histidine + 3 S-Adenosyl-L-methionine + H+ <=> Hercynine + 3 S-Adenosyl-L-homocysteine (R01169, EC 2.1.1.44). Catalysed by L-histidine Nalpha-methyltransferase / hercynylcysteine S-oxide synthase: PtrM4_037250 (6347494).
2) Hercynine <=> S-(Hercyn-2-yl)-L-cysteine S-oxide. Hercynine + L-Cysteine + Oxygen <=> S-(Hercyn-2-yl)-L-cysteine S-oxide + H2O (R11014, EC 1.21.3.10). Catalysed by L-histidine Nalpha-methyltransferase / hercynylcysteine S-oxide synthase: PtrM4_037250.
